AGORA2 Streptococcus pneumoniae GA44500: Lysine metabolism
Organism: Streptococcus pneumoniae GA44500
8 reactions and 8 genes.

reaction | equation | compartment | EC | gene rule | PMID
4-hydroxy-tetrahydrodipicolinate synthase | L-Aspartate 4-semialdehyde + Pyruvate <-> 4-hydroxy-tetrahydrodipicolinate + H2O + H+ | cytosol | - | 760826.3.1089.peg or 760826.3.1924.peg | -
4-hydroxy-tetrahydrodipicolinate reductase | 4-hydroxy-tetrahydrodipicolinate + H+ + NADH <-> H2O + NAD+ + 2,3,4,5-Tetrahydrodipicolinate | cytosol | - | 760826.3.1618.peg | -
L,L-diaminopimelate aminotransferase (irreversible) | L-glutamate + H2O + H+ + 2,3,4,5-Tetrahydrodipicolinate -> LL-2,6-Diaminoheptanedioate + 2-Oxoglutarate | cytosol | - | 760826.3.2207.peg | -
Acetyl-L,L-diaminopimelate aminotransferase | 2-Oxoglutarate + N6-Acetyl-LL-2,6-diaminoheptanedioate <-> N Acetyl L 2 amino 6 oxopimelate + L-glutamate | cytosol | 2.6.1.- | 760826.3.2206.peg | -
2,3,4,5-Tetrahydrodipicolinate conversion to L-2-Amino-6-oxopimelate (spontaneous) | H2O + H+ + 2,3,4,5-Tetrahydrodipicolinate -> L-2-Amino-6-oxopimelate | cytosol | - | - | -
N-acetyl-L,L-diaminopimelate deacetylase irreversible | H2O + N6-Acetyl-LL-2,6-diaminoheptanedioate -> LL-2,6-Diaminoheptanedioate + Acetate | cytosol | - | SPAR85_RS14295 | -
diaminopimelate decarboxylase | meso-2,6-Diaminoheptanedioate + H+ -> CO2 + L-lysine | cytosol | 4.1.1.20 | SPAR85_RS13630 | -
lysine decarboxylase | H+ + L-lysine -> 1,5-Diaminopentane + CO2 | cytosol | 4.1.1.18 | SPAR85_RS08445 | -